Fatty acid oxidation in Enterococcus faecalis ATCC 19433
Subsystem of AGORA2 Enterococcus faecalis ATCC 19433, a genome-scale metabolic model of Enterococcus faecalis ATCC 19433, version 2.01. It holds 5 reactions and 11 genes.

1. O-Acylcarnitine acylhydrolase
   H2O + O-Acylcarnitine ⇌ R total + L-Carnitine + H+  (cytosol)
   Genes: WP_010816130.1 or WMC_RS11940 or WP_002355326.1

2. Acetyl Coenzyme A Carboxylase, EC 6.4.1.2
   Acetyl-CoA + ATP + Bicarbonate → ADP + H+ + Malonyl-CoA + phosphate  (cytosol)
   Genes: WMC_RS03555
   Rhea 11311; KEGG R00742; MetaNetX MNXR95219

3. Malonyl Coenzyme A-Acp Transacylase, EC 2.3.1.85
   acyl carrier protein + Malonyl-CoA ⇌ CoA + Malonyl-[acyl-carrier protein]  (cytosol)
   Genes: WP_002356280.1 or WMC_RS15585
   MetaNetX MNXR35619

4. Acetyl Coenzyme A Acp Transacylase, EC 2.3.1.38
   acyl carrier protein + Acetyl-CoA ⇌ Acetyl-ACP + CoA  (cytosol)
   Genes: WMC_RS15600 and (WMC_RS04855 or WMC_RS15575)
   MetaNetX MNXR35617

5. Palmitoyl-CoA:retinol O-acyltransferase
   O2 + Palmitoyl-CoA (n-C16:0CoA) + All-trans-Retinol → Retinyl Palmitate + CoA + H2O  (cytosol)
   Genes: WP_002355836.1 or WMC_RS07505